Butanoate metabolism in Prochlorococcus marinus (strain MIT 9301)
Subsystem of Path2Models BMID000000141747, a genome-scale metabolic model of Prochlorococcus marinus (strain MIT 9301). It holds 4 reactions and 7 genes.
The model assigns no subsystems; reactions are grouped by the KEGG pathway of their KEGG reaction, so a group may be only a fragment of its pathway. Arrows are two-way because the pipeline did not curate directions.

- succinate(2-) + Ubiquinone <-> Ubiquinol + fumarate(2-) in the intracellular. Succinate:ubiquinone oxidoreductase (EC 1.3.5.1), encoded by P9301_12651. KEGG R02164.
- H(+) + 2 pyruvate <-> CO(2) + 2-acetyllactate in the intracellular. pyruvate:pyruvate acetaldehydetransferase (decarboxylating) (EC 2.2.1.6, 4.1.3.18), encoded by P9301_05521 or P9301_13461. KEGG R00006, R00226.
- H(+) + CO(2) + reduced ferredoxin + acetyl-CoA(4-) <-> CoA + oxidized ferredoxin + pyruvate in the intracellular. pyruvate:ferredoxin 2-oxidoreductase (CoA-acetylating) (EC 1.2.7.-, 1.2.7.1), encoded by P9301_04241 or P9301_09281 or P9301_14731 or P9301_14831. KEGG R01196.
- CoA + pyruvate <-> acetyl-CoA(4-) + formate in the intracellular. Acetyl-CoA:formate C-acetyltransferase (EC 1.97.1.4, 2.3.1.54), encoded by P9301_04241 or P9301_09281 or P9301_14731 or P9301_14831. KEGG R00212.

Genes: P9301_05521, P9301_13461, P9301_04241, P9301_09281, P9301_14731, P9301_14831, P9301_12651